One subsystem of YT_bin_21_pep (JianfengLiu1/Biohydrogen_GEMs_iMeta), a genome-scale metabolic model of an organism or community that the file does not name: 9 reactions and 2 genes.
The model file names no subsystems; reactions are grouped by the subsystem or pathway that their identifiers have in BiGG, VMH, KEGG or MetaCyc, so a group may be only a fragment of its pathway.

1. Ornithine carbamoyltransferase, EC 2.1.3.3
   Carbamoyl phosphate + Ornithine ⇌ L-Citrulline + H+ + Phosphate  (cytosol)
   Genes: YT_bin_21_GM001234

2. Ornithine Decarboxylase, EC 4.1.1.17
   H+ + Ornithine → CO2 + Putrescine  (cytosol)
   Genes: YT_bin_21_GM000845

3. Acetylornithine transaminase, EC 2.6.1.11
   N2-Acetyl-L-ornithine + 2-Oxoglutarate ⇌ N-Acetyl-L-glutamate 5-semialdehyde + L-Glutamate  (cytosol)

4. N-acetyl-g-glutamyl-phosphate reductase, EC 1.2.1.38
   N-Acetyl-L-glutamate 5-semialdehyde + NADP+ + Phosphate ⇌ N-Acetyl-L-glutamyl 5-phosphate + H+ + NADPH  (cytosol)

5. Glutamate 5-kinase, EC 2.7.2.11
   ATP + L-Glutamate → L-Glutamate 5-phosphate + ADP  (cytosol)

6. Glutamate 5 semialdehyde dehydrogenase, EC 1.2.1.41
   L-Glutamate 5-phosphate + H+ + NADH → L-Glutamate 5-semialdehyde + NAD+ + Phosphate  (cytosol)

7. L-glutamate 5-semialdehyde dehydratase (spontaneous)
   L-Glutamate 5-semialdehyde → 1-Pyrroline-5-carboxylate + H2O + H+  (cytosol)

8. Pyrroline-5-carboxylate reductase(nadh), EC 1.5.1.2, 1.5.99.8
   1-Pyrroline-5-carboxylate + 2 H+ + NADH → NAD+ + L-Proline  (cytosol)

9. Argininosuccinate lyase, EC 4.3.2.1
   N(omega)-(L-Arginino)succinate ⇌ L-Arginine + Fumarate  (cytosol)

Subsystem: Arginine and proline metabolism